MetaCyc:gamma-glutamyl cycle in an organism or community that the file does not name
Subsystem of Model Exported from COBRA Toolbox (emilpaulitz/PCM), a genome-scale metabolic model of an organism or community that the file does not name. It holds 3 reactions and 2 genes.

- 2 H2O, water + Adenosine 5-triphosphate + 5-Oxoproline -> Adenosine 5-diphosphate + Orthophosphate + Glutamate + 2 H+, proton in the chloroplast. 5-oxo-L-proline amidohydrolase (ATP-hydrolysing), no gene assigned. Evidence and GPR from Uniprot or BRENDA
- H2O, water + Cys-Gly -> Glycine + Cysteine in the chloroplast. L-cysteinylglycine dipeptidase, encoded by ATN13_4G38030. Imported from aragem model, gpr from Uniprot
- H2O, water + Cys-Gly -> Glycine + Cysteine in the chloroplast. L-cysteinylglycine dipeptidase, encoded by ATN13_4G38040. Imported from aragem model, gpr from Uniprot

Genes: ATN13_4G38030, ATN13_4G38040